Arginine and proline metabolism in an organism or community that the file does not name
Subsystem of allOutput (diCenzo-GC/S_meliloti_pSymA_swapping), a genome-scale metabolic model of an organism or community that the file does not name. It holds 31 reactions and 35 genes.
The model file names no subsystems; reactions are grouped by the subsystem or pathway that their identifiers have in BiGG, VMH, KEGG or MetaCyc, so a group may be only a fragment of its pathway.

reaction | equation | compartment | EC | gene rule | PMID
L-Arginine carboxy-lyase | H+ + L-Arginine => CO2 + Agmatine | cytosol | 4.1.1.19 | Annotated_BL225C.CDS.11341 or Annotated_BL225C.CDS.9837 | -
Agmatine amidinohydrolase | H2O + Agmatine => Putrescine + Urea | cytosol | 3.5.3.11 | Annotated_BL225C.CDS.9459 or Annotated_BL225C.CDS.8008 | -
glutamate putrescine ligase | Putrescine + ATP + L-Glutamate <=> H+ + Phosphate + ADP + gamma-L-Glutamylputrescine | cytosol | 6.3.1.11 | Annotated_BL225C.CDS.9466 | -
gamma-glutamylputrescine oxidoreductase | H2O + O2 + gamma-L-Glutamylputrescine <=> NH3 + H2O2 + gamma-glutamyl-gamma-butyraldehyde | cytosol | 1.4.3.-, 1.4.3.M3 | Annotated_BL225C.CDS.9465 | -
gamma-glutamyl-gamma-aminobutyraldehyde dehydrogenase | NAD + H2O + gamma-glutamyl-gamma-butyraldehyde <=> NADH + 2 H+ + gamma-Glutamyl-GABA | cytosol | 1.2.1.- | Annotated_BL225C.CDS.9463 | -
D-Proline:oxygen oxidoreductase (deaminating) | O2 + D-Proline <=> H2O2 + 1-Pyrroline-2-carboxylate | cytosol | 1.4.3.3 | Annotated_BL225C.CDS.13114 | -
L-proline:NADP+ 2-oxidoreductase | NADP + L-Proline <=> NADPH + H+ + 1-Pyrroline-2-carboxylate | cytosol | 1.5.1.1, 1.5.1.21 | Annotated_BL225C.CDS.13120 | -
L-Arginine amidinohydrolase | H2O + L-Arginine => Urea + Ornithine | cytosol | 3.5.3.1 | Annotated_BL225C.CDS.9964 or Annotated_BL225C.CDS.12134 | -
N2-Acetyl-L-ornithine amidohydrolase | H2O + N-Acetylornithine <=> Acetate + Ornithine | cytosol | 3.5.1.14, 3.5.1.16 | Annotated_BL225C.CDS.10615 | -
L-Ornithine carboxy-lyase | H+ + Ornithine => Putrescine + CO2 | cytosol | 4.1.1.17 | Annotated_BL225C.CDS.11340 or Annotated_BL225C.CDS.11341 or Annotated_BL225C.CDS.9837 | -
L-Ornithine ammonia-lyase(cyclizing) | Ornithine => H+ + NH3 + L-Proline | cytosol | 4.3.1.12 | Annotated_BL225C.CDS.13611 | -
L-Proline:NAD+ 5-oxidoreductase | NAD + L-Proline <=> NADH + H+ + 1-Pyrroline-5-carboxylate | cytosol | 1.5.1.2 | Annotated_BL225C.CDS.13370 or Annotated_BL225C.CDS.9299 | -
L-Proline:NADP+ 5-oxidoreductase | NADP + L-Proline <=> NADPH + H+ + 1-Pyrroline-5-carboxylate | cytosol | 1.5.1.2 | Annotated_BL225C.CDS.13370 or Annotated_BL225C.CDS.9299 | -
Proline dehydrogenase | FAD + L-Proline <=> FADH2 + 1-Pyrroline-5-carboxylate | cytosol | 1.5.99.8 | Annotated_BL225C.CDS.7249 | -
Carbamoyl-phosphate:L-ornithine carbamoyltransferase | Ornithine + Carbamoylphosphate => 2 H+ + Phosphate + Citrulline | cytosol | 2.1.3.3 | Annotated_BL225C.CDS.11349 or Annotated_BL225C.CDS.7286 | -
N2-Acetyl-L-ornithine:L-glutamate N-acetyltransferase | L-Glutamate + N-Acetylornithine <=> Ornithine + N-Acetyl-L-glutamate | cytosol | 2.3.1.35 | Annotated_BL225C.CDS.2642 | -
ATP:N-acetyl-L-glutamate 5-phosphotransferase | H+ + ATP + N-Acetyl-L-glutamate <=> ADP + n-acetylglutamyl-phosphate | cytosol | 2.7.2.8 | Annotated_BL225C.CDS.7219 | -
N-Acetyl-L-glutamate-5-semialdehyde:NADP+ 5-oxidoreductase | NADPH + n-acetylglutamyl-phosphate => NADP + Phosphate + 2-Acetamido-5-oxopentanoate | cytosol | 1.2.1.38 | Annotated_BL225C.CDS.8007 | -
N2-Acetyl-L-ornithine:2-oxoglutarate aminotransferase | 2-Oxoglutarate + N-Acetylornithine <=> L-Glutamate + 2-Acetamido-5-oxopentanoate | cytosol | 2.6.1.11 | Annotated_BL225C.CDS.7285 or Annotated_BL225C.CDS.9549 | -
ATP:L-glutamate 5-phosphotransferase | H+ + ATP + L-Glutamate <=> ADP + L-Glutamyl 5-phosphate | cytosol | 2.7.2.11 | Annotated_BL225C.CDS.10064 | -
L-Glutamate-5-semialdehyde:NADP+ 5-oxidoreductase (phosphorylationg) | NADPH + L-Glutamyl 5-phosphate => NADP + Phosphate + L-Glutamate5-semialdehyde | cytosol | 1.2.1.41 | Annotated_BL225C.CDS.10065 | -
L-Glutamate 5-semialdehyde:NAD+ oxidoreductase | NAD + H2O + L-Glutamate5-semialdehyde => NADH + 2 H+ + L-Glutamate | cytosol | 1.2.1.88, 1.5.1.12 | Annotated_BL225C.CDS.7249 | -
Acetyl-CoA:L-glutamate N-acetyltransferase | Acetyl-CoA + L-Glutamate => CoA + H+ + N-Acetyl-L-glutamate | cytosol | 2.3.1.1 | Annotated_BL225C.CDS.2642 | -
L-glutamate 5-semialdehyde dehydratase (spontaneous) | L-Glutamate5-semialdehyde => H2O + H+ + 1-Pyrroline-5-carboxylate | cytosol | - | unknown gene (can also be spontaneous) | -
L-Arginine iminohydrolase | H2O + L-Arginine => NH3 + Citrulline | cytosol | 3.5.3.6 | Annotated_BL225C.CDS.11348 or Annotated_BL225C.CDS.12108 | -
4-Aminobutyraldehyde:NAD+ oxidoreductase | NADP + H2O + 4-Aminobutanal => NADPH + 2 H+ + GABA | cytosol | 1.2.1.3 | (Annotated_BL225C.CDS.11514 or Annotated_BL225C.CDS.11056) or (Annotated_BL225C.CDS.4108 or Annotated_BL225C.CDS.4109) | -
4-aminobutanal:NAD+ 1-oxidoreductase | NAD + H2O + 4-Aminobutanal => NADH + 2 H+ + GABA | cytosol | 1.2.1.-, 1.2.1.19, 1.2.1.3 | (Annotated_BL225C.CDS.9224 or (Annotated_BL225C.CDS.11514 or Annotated_BL225C.CDS.11056)) or ((Annotated_BL225C.CDS.4108 or Annotated_BL225C.CDS.4109)) | -
trans-4-Hydroxy-L-proline:NAD+ oxidoreductase | FAD + trans-4-Hydroxy-L-proline <=> FADH2 + 3-Hydroxy-L-1-pyrroline-5-carboxylate | cytosol | 1.5.-.- | Annotated_BL225C.CDS.7249 | -
trans-4-Hydroxy-L-proline 2-epimerase | trans-4-Hydroxy-L-proline <=> cis-4-Hydroxy-D-proline | cytosol | 5.1.1.8 | Annotated_BL225C.CDS.13113 | -
cis-4-Hydroxy-D-proline:oxygen oxidoreductase (deaminating) | O2 + cis-4-Hydroxy-D-proline <=> H2O2 + 1-Pyrroline-4-hydroxy-2-carboxylate | cytosol | 1.4.3.3 | Annotated_BL225C.CDS.13114 | -
1-Pyrroline-4-hydroxy-2-carboxylate aminohydrolase (decyclizing) | H2O + H+ + 1-Pyrroline-4-hydroxy-2-carboxylate => NH3 + 2,5-Dioxopentanoate | cytosol | 3.5.4.22 | Annotated_BL225C.CDS.13122 | -

Genes: Annotated_BL225C.CDS.11341, Annotated_BL225C.CDS.9837, Annotated_BL225C.CDS.13120, Annotated_BL225C.CDS.13114, Annotated_BL225C.CDS.9466, Annotated_BL225C.CDS.9465, Annotated_BL225C.CDS.9463, Annotated_BL225C.CDS.10064, Annotated_BL225C.CDS.7249, Annotated_BL225C.CDS.2642, Annotated_BL225C.CDS.9964, Annotated_BL225C.CDS.12134, Annotated_BL225C.CDS.11348, Annotated_BL225C.CDS.12108, Annotated_BL225C.CDS.10615, Annotated_BL225C.CDS.11340, Annotated_BL225C.CDS.13611, Annotated_BL225C.CDS.9459, Annotated_BL225C.CDS.8008, Annotated_BL225C.CDS.13370, Annotated_BL225C.CDS.9299, Annotated_BL225C.CDS.11349, Annotated_BL225C.CDS.7286, Annotated_BL225C.CDS.11514, Annotated_BL225C.CDS.11056, Annotated_BL225C.CDS.4108, Annotated_BL225C.CDS.4109, Annotated_BL225C.CDS.13122, Annotated_BL225C.CDS.7285, Annotated_BL225C.CDS.9549, Annotated_BL225C.CDS.9224, Annotated_BL225C.CDS.7219, Annotated_BL225C.CDS.13113, Annotated_BL225C.CDS.10065, Annotated_BL225C.CDS.8007